One subsystem of AGORA2 Lactobacillus rhamnosus LRHMDP3, a genome-scale metabolic model of Lactobacillus rhamnosus LRHMDP3, version 2.01: 14 reactions and 17 genes.
Reactions are grouped by the subsystem they have in other AGORA2 strains.

1. 5aizc decarboxylase, EC 4.1.1.21
   5-amino-1-(5-phospho-D-ribosyl)imidazole-4-carboxylate + proton -> 5-amino-1-(5-phospho-D-ribosyl)imidazole + Carbon dioxide  (cytoplasm)
   Genes: ((LRHMDP3_RS03875 or LRHMDP3_RS00185) and LRHMDP3_RS00190) or LRHMDP3_RS00185 or LRHMDP3_RS03875 or LRHMDP3_RS00190

2. 5-Hydroxyisourate amidohydrolase
   5-Hydroxyisourate + Water <-> 5-Hydroxy-2-oxo-4-ureido-2,5-dihydro-1H-imidazole-5-carboxylate + proton  (cytoplasm)
   Genes: LRHMDP3_RS01215 or WP_005717650.1 or WP_005710474.1

3. Adenosine Deaminase, EC 3.5.4.4
   Adenosine + Water + proton -> Inosine + Ammonium  (cytoplasm)
   Genes: LRHMDP3_RS06190 or WP_005715352.1

4. Purine-Nucleoside Phosphorylase (Inosine), EC 2.4.2.1, 2.4.2.15
   Inosine + hydrogenphosphate <-> Hypoxanthine + alpha-D-Ribose 1-phosphate  (cytoplasm)
   Genes: LRHMDP3_RS03045 or WP_005714794.1

5. Purine-Nucleoside Phosphorylase (Deoxyinosine), EC 2.4.2.1, 2.4.2.4
   Deoxyinosine + hydrogenphosphate <-> 2-Deoxy-D-ribose 1-phosphate + Hypoxanthine  (cytoplasm)
   Genes: LRHMDP3_RS03045 or WP_005714794.1

6. Purine-Nucleoside Phosphorylase (Deoxyadenosine), EC 2.4.2.1
   2-deoxyadenosine + hydrogenphosphate <-> 2-Deoxy-D-ribose 1-phosphate + Adenine  (cytoplasm)
   Genes: LRHMDP3_RS03045 or WP_005714794.1

7. Purine-Nucleoside Phosphorylase (Deoxyguanosine), EC 2.4.2.1, 2.4.2.4
   Deoxyguanosine + hydrogenphosphate <-> 2-Deoxy-D-ribose 1-phosphate + Guanine  (cytoplasm)
   Genes: LRHMDP3_RS03045 or WP_005714794.1

8. Guanine Deaminase, EC 3.5.4.3
   Guanine + Water + proton -> Ammonium + Xanthine  (cytoplasm)
   Genes: WP_005715352.1 or LRHMDP3_RS06190

9. Xanthine hydrolysis
   Water + Xanthine <-> 5-Ureido-4-imidazole carboxylate + proton  (cytoplasm)
   Genes: WP_005717232.1 or LRHMDP3_RS00960

10. xanthine phosphoribosyltransferase, EC 2.4.2.22, 2.4.2.8
   5-Phospho-alpha-D-ribose 1-diphosphate + Xanthine -> Diphosphate + Xanthosine 5-phosphate  (cytoplasm)
   Genes: LRHMDP3_RS04700 or LRHMDP3_RS03865 or WP_005685816.1

11. Purine-Nucleoside Phosphorylase (Guanosine), EC 2.4.2.1, 2.4.2.15
   Guanosine + hydrogenphosphate <-> Guanine + alpha-D-Ribose 1-phosphate  (cytoplasm)
   Genes: LRHMDP3_RS03045 or WP_005714794.1

12. Purine nucleoside:orthophosphate ribosyltransferase
   Nebularine + hydrogenphosphate <-> Purine + alpha-D-Ribose 1-phosphate  (cytoplasm)
   Genes: WP_005714794.1

13. Urate-3-ribonucleoside:orthophosphate D-ribosyltransferase
   hydrogenphosphate + Urate-3-ribonucleoside <-> alpha-D-Ribose 1-phosphate + Urate  (cytoplasm)
   Genes: WP_005715351.1 or LRHMDP3_RS06185

14. N-Formiminoglycine hydroxylase
   N-Formimidoylglycine <-> 4-Imidazolone + Water + proton  (cytoplasm)
   Genes: WP_005717232.1 or LRHMDP3_RS00960

Subsystem: Purine catabolism